Citrate cycle (TCA cycle) in Lactococcus lactis
Subsystem of 1358.1413 (emmamglass/ProbioticsAndWomensHealth), a genome-scale metabolic model of Lactococcus lactis. It holds 7 reactions and 8 genes.
The model file names no subsystems; reactions are grouped by the subsystem or pathway that their identifiers have in BiGG, VMH, KEGG or MetaCyc, so a group may be only a fragment of its pathway.
Gene identifiers with a prefix, such as lla:L137630, appear to be sequence matches in KEGG and can belong to other species.

1. Complex_II, EC 1.3.5.1
   Succinate + Q ⇌ Fumarate + QH2  (cytosol)
   Genes: lla:L137630 or lpg:BB562_15910 or ssu:SSU05_2154 or gap:GAPWK_1458

2. Pyruvic Carboxylase, EC 6.4.1.1
   ATP + Pyruvate + H2CO3 → ADP + Phosphate + Oxaloacetate + H+  (cytosol)
   Genes: llk:LLKF_0645

3. Citrate Synthase, EC 2.3.3.1, 2.3.3.16, 2.3.3.3
   H2O + Acetyl-CoA + Oxaloacetate → Citrate + CoA + H+  (cytosol)
   Genes: lld:P620_03690

4. Aconitate Hydratase, EC 4.2.1.3, 4.2.1.4
   Citrate ⇌ H2O + cis-Aconitate  (cytosol)
   Genes: llt:CVCAS_0568

5. Aconitate Hydratase, Cytoplasmic, Putative / Citrate Hydro-Lyase/Aconitase, Putative, EC 4.2.1.3
   cis-Aconitate + H2O ⇌ Isocitrate  (cytosol)
   Genes: llt:CVCAS_0568

6. Isocitrate:Nadp+ Oxidoreductase, EC 1.1.1.42
   Isocitrate + NADP ⇌ NADPH + H+ + Oxalosuccinate  (cytosol)
   Genes: lla:L71075

7. IDH (ambiguous), EC 1.1.1.42, 4.1.1.-
   Oxalosuccinate + H+ → CO2 + 2-Oxoglutarate  (cytosol)
   Genes: lla:L71075